# Cardiolipin Biosynthesis CL(16:1(9Z)/16:1(9Z)/18:2(9Z,12Z)/22:5(7Z,10Z,13Z,16Z,19Z)) (SMP0069010, PW070023)

Organism: Mus musculus
Category: Metabolite Pathway / Metabolic
Propagated by homology from SMP0027561

## Summary
Cardiolipin (CL) is an important component of the inner mitochondrial membrane where it constitutes about 20% of the total lipid composition. It is essential for the optimal function of numerous enzymes that are involved in mitochondrial energy metabolism (Wikipedia). Cardiolipin biosynthesis occurs mainly in the mitochondria, but there also exists an alternative synthesis route for CDP-diacylglycerol that takes place in the endoplasmic reticulum. This second route may supplement this pathway. All membrane-localized enzymes are coloured dark green in the image. First, dihydroxyacetone phosphate (or glycerone phosphate) from glycolysis is used by the cytosolic enzyme glycerol-3-phosphate dehydrogenase [NAD(+)] to synthesize sn-glycerol 3-phosphate. Second, the mitochondrial outer membrane enzyme glycerol-3-phosphate acyltransferase esterifies an acyl-group to the sn-1 position of sn-glycerol 3-phosphate to form 1-acyl-sn-glycerol 3-phosphate (lysophosphatidic acid or LPA). Third, the enzyme 1-acyl-sn-glycerol-3-phosphate acyltransferase converts LPA into phosphatidic acid (PA or 1,2-diacyl-sn-glycerol 3-phosphate) by esterifying an acyl-group to the sn-2 position of the glycerol backbone. PA is then transferred to the inner mitochondrial membrane to continue cardiolipin synthesis. Fourth, magnesium-dependent phosphatidate cytidylyltransferase catalyzes the conversion of PA into CDP-diacylglycerol. Fifth, CDP-diacylglycerol--glycerol-3-phosphate 3-phosphatidyltransferase synthesizes phosphatidylglycerophosphate (PGP). Sixth, phosphatidylglycerophosphatase and protein-tyrosine phosphatase dephosphorylates PGP to form phosphatidylglycerol (PG). Last, cardiolipin synthase catalyzes the synthesis of cardiolipin by transferring a phosphatidyl group from a second CDP-diacylglycerol to PG. It requires a divalent metal cation cofactor.

## Proteins
Glycerol-3-phosphate acyltransferase 1, mitochondrial (Gpam, Q61586); Phosphatidylglycerophosphatase and protein-tyrosine phosphatase 1 (Ptpmt1, Q66GT5); CDP-diacylglycerol--glycerol-3-phosphate 3-phosphatidyltransferase, mitochondrial (Pgs1, Q8BHF7); Phosphatidate cytidylyltransferase 2 (Cds2, Q99L43); 1-acyl-sn-glycerol-3-phosphate acyltransferase epsilon (Agpat5, Q9D1E8); Cardiolipin synthase (CMP-forming) (Crls1, Q80ZM8); Glycerol-3-phosphate dehydrogenase [NAD(+)], cytoplasmic (Gpd1, P13707)

## Metabolites
CDP-DG(16:1(9Z)/16:1(9Z)); CDP-DG(18:2(9Z,12Z)/22:5(7Z,10Z,13Z,16Z,19Z)); CL(16:1(9Z)/16:1(9Z)/18:2(9Z,12Z)/22:5(7Z,10Z,13Z,16Z,19Z)); Coenzyme A; Cytidine monophosphate; Cytidine triphosphate; Dihydroxyacetone phosphate; Glycerol 3-phosphate; Hydrogen Ion; LPA(16:1(9Z)/0:0); NAD; NADH; PA(16:1(9Z)/16:1(9Z)); PG(16:1(9Z)/16:1(9Z)); PGP(16:1(9Z)/16:1(9Z)); Palmitoleyl-CoA; Phosphate; Pyrophosphate; Water

## Steps
1. NADH + Dihydroxyacetone phosphate + Hydrogen Ion => NAD + Glycerol 3-phosphate; catalysed by Glycerol-3-phosphate dehydrogenase [NAD(+)], cytoplasmic (Gpd1)
2. Palmitoleyl-CoA + Glycerol 3-phosphate => Coenzyme A + LPA(16:1(9Z)/0:0); catalysed by Glycerol-3-phosphate acyltransferase 1, mitochondrial (Gpam)
3. LPA(16:1(9Z)/0:0) + Palmitoleyl-CoA => Coenzyme A + PA(16:1(9Z)/16:1(9Z)); catalysed by 1-acyl-sn-glycerol-3-phosphate acyltransferase epsilon (Agpat5)
4. Transport: PA(16:1(9Z)/16:1(9Z)) [Mitochondrial Outer Membrane] => PA(16:1(9Z)/16:1(9Z)) [Mitochondrial Inner Membrane]
5. Cytidine triphosphate + PA(16:1(9Z)/16:1(9Z)) => CDP-DG(16:1(9Z)/16:1(9Z)) + Pyrophosphate; catalysed by Phosphatidate cytidylyltransferase 2 (Cds2); EC 2.7.7.41
6. CDP-DG(16:1(9Z)/16:1(9Z)) + Glycerol 3-phosphate => Cytidine monophosphate + PGP(16:1(9Z)/16:1(9Z)); catalysed by CDP-diacylglycerol--glycerol-3-phosphate 3-phosphatidyltransferase, mitochondrial (Pgs1); EC 2.7.8.5
7. PGP(16:1(9Z)/16:1(9Z)) + Water => PG(16:1(9Z)/16:1(9Z)) + Phosphate; catalysed by Phosphatidylglycerophosphatase and protein-tyrosine phosphatase 1 (Ptpmt1)
8. PG(16:1(9Z)/16:1(9Z)) + CDP-DG(18:2(9Z,12Z)/22:5(7Z,10Z,13Z,16Z,19Z)) => Cytidine monophosphate + CL(16:1(9Z)/16:1(9Z)/18:2(9Z,12Z)/22:5(7Z,10Z,13Z,16Z,19Z)); catalysed by Cardiolipin synthase (CMP-forming) (Crls1)

## Linked pathways
Glycolysis via Dihydroxyacetone phosphate

## References
PMID 22409430